mutant_icd (IdunBurgos/SteadierCom-Case-Studies): Glycerophospholipid metabolism (part 1 of 2)
Organism: an organism or community that the file does not name
248 reactions and 26 genes.
The model file names no subsystems; reactions are grouped by the subsystem or pathway that their identifiers have in BiGG, VMH, KEGG or MetaCyc, so a group may be only a fragment of its pathway.

reaction | equation | compartment | EC | gene rule | PMID
GPDDA1: Glycerophosphodiester phosphodiesterase (Glycerophosphocholine) | Sn-Glycero-3-phosphocholine + H2O -> Choline + Glycerol 3-phosphate + H+ | cytosol | 3.1.4.46, 3.1.4.2 | ugpQ | -
PGSA180: Phosphatidylglycerol synthase (n-C18:0) | CDP-1,2-dioctadecanoylglycerol + Glycerol 3-phosphate -> CMP + H+ + Phosphatidylglycerophosphate (dioctadecanoyl, n-C18:0) | cytosol | 2.7.8.5 | pgsA | -
PGPP180: Phosphatidylglycerol phosphate phosphatase (n-C18:0) | H2O + Phosphatidylglycerophosphate (dioctadecanoyl, n-C18:0) -> Phosphatidylglycerol (dioctadecanoyl, n-C18:0) + Phosphate | cytosol | 3.1.3.27 | pgpA or pgpB | -
LPLIPAL2ATG180: Lysophospholipase L2 (acyltransferase, 2-acyl-glycerophosphoglycerol, n-C18:0) | 2-Acyl-sn-glycero-3-phosphoglycerol (n-C18:0) + Phosphatidylglycerol (dioctadecanoyl, n-C18:0) -> Acyl phosphatidylglycerol (n-C18:0) + Glycerophosphoglycerol | cytosol | - | pldB | -
GPDDA4: Glycerophosphodiester phosphodiesterase (Glycerophosphoglycerol) | Glycerophosphoglycerol + H2O -> Glycerol 3-phosphate + Glycerol + H+ | cytosol | 3.1.4.46 | ugpQ | -
G3PAT141: Glycerol-3-phosphate acyltransferase (C14:1) | Glycerol 3-phosphate + Cis-tetradec-7-enoyl-[acyl-carrier protein] (n-C14:1) -> 1-tetradec-7-enoyl-sn-glycerol 3-phosphate + Acyl carrier protein | cytosol | 2.3.1.15 | acpP and plsB | -
AGPAT141: 1-tetradec-7-enoyl-sn-glycerol 3-phosphate O-acyltransferase (n-C14:1) | 1-tetradec-7-enoyl-sn-glycerol 3-phosphate + Cis-tetradec-7-enoyl-[acyl-carrier protein] (n-C14:1) -> Acyl carrier protein + 1,2-ditetradec-7-enoyl-sn-glycerol 3-phosphate | cytosol | 2.3.1.51 | plsC | -
DASYN141: CDP-diacylglycerol synthetase (n-C14:1) | CTP + H+ + 1,2-ditetradec-7-enoyl-sn-glycerol 3-phosphate -> CDP-1,2-ditetradec-7-enoylglycerol + Diphosphate | cytosol | 2.7.7.41 | cdsA | -
CDAPPA141: CDP-Diacylglycerol pyrophostatase (n-C14:1) | CDP-1,2-ditetradec-7-enoylglycerol + H2O -> CMP + 2 H+ + 1,2-ditetradec-7-enoyl-sn-glycerol 3-phosphate | cytosol | 3.6.1.26 | cdh | -
PAPA141: Phosphatidate phosphatase (n-C14:1) | H2O + 1,2-ditetradec-7-enoyl-sn-glycerol 3-phosphate -> 1,2-Diacyl-sn-glycerol (ditetradec-7-enoyl, n-C14:1) + Phosphate | cytosol | - | pgpB | -
DAGK141: Diacylglycerol kinase (n-C14:1) | 1,2-Diacyl-sn-glycerol (ditetradec-7-enoyl, n-C14:1) + ATP -> ADP + H+ + 1,2-ditetradec-7-enoyl-sn-glycerol 3-phosphate | cytosol | - | dgkA | -
PGSA141: Phosphatidylglycerol synthase (n-C14:1) | CDP-1,2-ditetradec-7-enoylglycerol + Glycerol 3-phosphate -> CMP + H+ + Phosphatidylglycerophosphate (ditetradec-7-enoyl, n-C14:1) | cytosol | - | pgsA | -
PGPP141: Phosphatidylglycerol phosphate phosphatase (n-C14:1) | H2O + Phosphatidylglycerophosphate (ditetradec-7-enoyl, n-C14:1) -> Phosphatidylglycerol (ditetradec-7-enoyl, n-C14:1) + Phosphate | cytosol | - | pgpA or pgpB | -
LPLIPAL2ATG141: Lysophospholipase L2 (acyltransferase, 2-acyl-glycerophosphoglycerol, n-C14:1) | 2-Acyl-sn-glycero-3-phosphoglycerol (n-C14:1) + Phosphatidylglycerol (ditetradec-7-enoyl, n-C14:1) -> Acyl phosphatidylglycerol (n-C14:1) + Glycerophosphoglycerol | cytosol | - | pldB | -
LPLIPAL2ATE141: Lysophospholipase L2 (acyltransferase, 2-acyl-glycerophosphoethanolamine, n-C14:1) | 2-Acyl-sn-glycero-3-phosphoethanolamine (n-C14:1) + Phosphatidylglycerol (ditetradec-7-enoyl, n-C14:1) -> Acyl phosphatidylglycerol (n-C14:1) + Sn-Glycero-3-phosphoethanolamine | cytosol | - | pldB | -
GPDDA2: Glycerophosphodiester phosphodiesterase (Glycerophosphoethanolamine) | Sn-Glycero-3-phosphoethanolamine + H2O -> Ethanolamine + Glycerol 3-phosphate + H+ | cytosol | 3.1.4.46, 3.1.4.2 | ugpQ | -
G3PAT181: Glycerol-3-phosphate acyltransferase (C18:1) | Glycerol 3-phosphate + Cis-octadec-11-enoyl-[acyl-carrier protein] (n-C18:1) -> 1-octadec-11-enoyl-sn-glycerol 3-phosphate + Acyl carrier protein | cytosol | 2.3.1.15 | acpP and plsB | -
AGPAT181: 1-octadec-7-enoyl-sn-glycerol 3-phosphate O-acyltransferase (n-C18:1) | 1-octadec-11-enoyl-sn-glycerol 3-phosphate + Cis-octadec-11-enoyl-[acyl-carrier protein] (n-C18:1) -> Acyl carrier protein + 1,2-dioctadec-11-enoyl-sn-glycerol 3-phosphate | cytosol | 2.3.1.51 | plsC | -
DASYN181: CDP-diacylglycerol synthetase (n-C18:1) | CTP + H+ + 1,2-dioctadec-11-enoyl-sn-glycerol 3-phosphate -> CDP-1,2-dioctadec-11-enoylglycerol + Diphosphate | cytosol | 2.7.7.41 | cdsA | -
CDAPPA181: CDP-Diacylglycerol pyrophostatase (n-C18:1) | CDP-1,2-dioctadec-11-enoylglycerol + H2O -> CMP + 2 H+ + 1,2-dioctadec-11-enoyl-sn-glycerol 3-phosphate | cytosol | 3.6.1.26 | cdh | -
PAPA181: Phosphatidate phosphatase (n-C18:1) | H2O + 1,2-dioctadec-11-enoyl-sn-glycerol 3-phosphate -> 1,2-Diacyl-sn-glycerol (dioctadec-11-enoyl, n-C18:1) + Phosphate | cytosol | - | pgpB | -
DAGK181: Diacylglycerol kinase (n-C18:1) | 1,2-Diacyl-sn-glycerol (dioctadec-11-enoyl, n-C18:1) + ATP -> ADP + H+ + 1,2-dioctadec-11-enoyl-sn-glycerol 3-phosphate | cytosol | - | dgkA | -
PGSA181: Phosphatidylglycerol synthase (n-C18:1) | CDP-1,2-dioctadec-11-enoylglycerol + Glycerol 3-phosphate -> CMP + H+ + Phosphatidylglycerophosphate (dioctadec-11-enoyl, n-C18:1) | cytosol | 2.7.8.5 | pgsA | -
PGPP181: Phosphatidylglycerol phosphate phosphatase (n-C18:1) | H2O + Phosphatidylglycerophosphate (dioctadec-11-enoyl, n-C18:1) -> Phosphatidylglycerol (dioctadec-11-enoyl, n-C18:1) + Phosphate | cytosol | 3.1.3.27 | pgpB or pgpA | -
LPLIPAL2ATG181: Lysophospholipase L2 (acyltransferase, 2-acyl-glycerophosphoglycerol, n-C18:1) | 2-Acyl-sn-glycero-3-phosphoglycerol (n-C18:1) + Phosphatidylglycerol (dioctadec-11-enoyl, n-C18:1) -> Acyl phosphatidylglycerol (n-C18:1) + Glycerophosphoglycerol | cytosol | - | pldB | -
LPLIPAL2ATE181: Lysophospholipase L2 (acyltransferase, 2-acyl-glycerophosphoethanolamine, n-C18:1) | 2-Acyl-sn-glycero-3-phosphoethanolamine (n-C18:1) + Phosphatidylglycerol (dioctadec-11-enoyl, n-C18:1) -> Acyl phosphatidylglycerol (n-C18:1) + Sn-Glycero-3-phosphoethanolamine | cytosol | - | pldB | -
CFAS180G: Cyclopropane fatty acid synthase (Phosphatidylglycerol, n-C18:0) | 2 S-Adenosyl-L-methionine + Phosphatidylglycerol (dioctadec-11-enoyl, n-C18:1) -> 2 S-Adenosyl-L-homocysteine + Cyclopropane phosphatidylglycerol (dioctadec-11,12-cyclo-anoyl, n-C18:0 cyclo) + 2 H+ | cytosol | 2.1.1.79 | cfa | -
PSSA181: Phosphatidylserine syntase (n-C18:1) | CDP-1,2-dioctadec-11-enoylglycerol + L-Serine -> CMP + H+ + Phosphatidylserine (dioctadec-11-enoyl, n-C18:1) | cytosol | 2.7.8.8 | pssA | -
PSD181: Phosphatidylserine decarboxylase (n-C18:1) | H+ + Phosphatidylserine (dioctadec-11-enoyl, n-C18:1) -> CO2 + Phosphatidylethanolamine (dioctadec-11-enoyl, n-C18:1) | cytosol | 4.1.1.65 | psd | -
CFAS180E: Cyclopropane fatty acid synthase (Phosphatidylethanolamine, n-C18:0) | 2 S-Adenosyl-L-methionine + Phosphatidylethanolamine (dioctadec-11-enoyl, n-C18:1) -> 2 S-Adenosyl-L-homocysteine + Cyclopropane phosphatidylethanolamine (dioctadec-11,12-cyclo-anoyl, n-C18:0 cyclo) + 2 H+ | cytosol | 2.1.1.79 | cfa | -
G3PAT140: Glycerol-3-phosphate acyltransferase (C14:0) | Glycerol 3-phosphate + Myristoyl-ACP (n-C14:0ACP) -> 1-tetradecanoyl-sn-glycerol 3-phosphate + Acyl carrier protein | cytosol | 2.3.1.15 | acpP and plsB | -
AGPAT140: 1-tetradecanoyl-sn-glycerol 3-phosphate O-acyltransferase (n-C14:0) | 1-tetradecanoyl-sn-glycerol 3-phosphate + Myristoyl-ACP (n-C14:0ACP) -> Acyl carrier protein + 1,2-ditetradecanoyl-sn-glycerol 3-phosphate | cytosol | 2.3.1.51 | plsC | -
DASYN140: CDP-diacylglycerol synthetase (n-C14:0) | CTP + H+ + 1,2-ditetradecanoyl-sn-glycerol 3-phosphate -> CDP-1,2-ditetradecanoylglycerol + Diphosphate | cytosol | 2.7.7.41 | cdsA | -
PSSA140: Phosphatidylserine syntase (n-C14:0) | CDP-1,2-ditetradecanoylglycerol + L-Serine -> CMP + H+ + Phosphatidylserine (ditetradecanoyl, n-C14:0) | cytosol | - | pssA | -
PSD140: Phosphatidylserine decarboxylase (n-C14:0) | H+ + Phosphatidylserine (ditetradecanoyl, n-C14:0) -> CO2 + Phosphatidylethanolamine (ditetradecanoyl, n-C14:0) | cytosol | - | psd | -
CDAPPA140: CDP-Diacylglycerol pyrophostatase (n-C14:0) | CDP-1,2-ditetradecanoylglycerol + H2O -> CMP + 2 H+ + 1,2-ditetradecanoyl-sn-glycerol 3-phosphate | cytosol | 3.6.1.26 | cdh | -
PAPA140: Phosphatidate phosphatase (n-C14:0) | H2O + 1,2-ditetradecanoyl-sn-glycerol 3-phosphate -> 1,2-Diacyl-sn-glycerol (ditetradecanoyl, n-C14:0) + Phosphate | cytosol | - | pgpB | -
DAGK140: Diacylglycerol kinase (n-C14:0) | 1,2-Diacyl-sn-glycerol (ditetradecanoyl, n-C14:0) + ATP -> ADP + H+ + 1,2-ditetradecanoyl-sn-glycerol 3-phosphate | cytosol | - | dgkA | -
PGSA140: Phosphatidylglycerol synthase (n-C14:0) | CDP-1,2-ditetradecanoylglycerol + Glycerol 3-phosphate -> CMP + H+ + Phosphatidylglycerophosphate (ditetradecanoyl, n-C14:0) | cytosol | - | pgsA | -
PGPP140: Phosphatidylglycerol phosphate phosphatase (n-C14:0) | H2O + Phosphatidylglycerophosphate (ditetradecanoyl, n-C14:0) -> Phosphatidylglycerol (ditetradecanoyl, n-C14:0) + Phosphate | cytosol | - | pgpA or pgpB | -
LPLIPAL2ATG140: Lysophospholipase L2 (acyltransferase, 2-acyl-glycerophosphoglycerol, n-C14:0) | 2-Acyl-sn-glycero-3-phosphoglycerol (n-C14:0) + Phosphatidylglycerol (ditetradecanoyl, n-C14:0) -> Acyl phosphatidylglycerol (n-C14:0) + Glycerophosphoglycerol | cytosol | - | pldB | -
LPLIPAL2ATE140: Lysophospholipase L2 (acyltransferase, 2-acyl-glycerophosphoethanolamine, n-C14:0) | 2-Acyl-sn-glycero-3-phosphoethanolamine (n-C14:0) + Phosphatidylglycerol (ditetradecanoyl, n-C14:0) -> Acyl phosphatidylglycerol (n-C14:0) + Sn-Glycero-3-phosphoethanolamine | cytosol | - | pldB | -
G3PAT160: Glycerol-3-phosphate acyltransferase (C16:0) | Glycerol 3-phosphate + Palmitoyl-ACP (n-C16:0ACP) -> 1-hexadecanoyl-sn-glycerol 3-phosphate + Acyl carrier protein | cytosol | 2.3.1.15 | acpP and plsB | -
AGPAT160: 1-hexadecanoyl-sn-glycerol 3-phosphate O-acyltransferase (n-C16:0) | 1-hexadecanoyl-sn-glycerol 3-phosphate + Palmitoyl-ACP (n-C16:0ACP) -> Acyl carrier protein + 1,2-dihexadecanoyl-sn-glycerol 3-phosphate | cytosol | 2.3.1.51 | plsC | -
DASYN160: CDP-diacylglycerol synthetase (n-C16:0) | CTP + H+ + 1,2-dihexadecanoyl-sn-glycerol 3-phosphate -> CDP-1,2-dihexadecanoylglycerol + Diphosphate | cytosol | 2.7.7.41 | cdsA | -
CDAPPA160: CDP-Diacylglycerol pyrophostatase (n-C16:0) | CDP-1,2-dihexadecanoylglycerol + H2O -> CMP + 2 H+ + 1,2-dihexadecanoyl-sn-glycerol 3-phosphate | cytosol | 3.6.1.26 | cdh | -
PAPA160: Phosphatidate phosphatase (n-C16:0) | H2O + 1,2-dihexadecanoyl-sn-glycerol 3-phosphate -> 1,2-Diacyl-sn-glycerol (dihexadecanoyl, n-C16:0) + Phosphate | cytosol | 3.1.3.4 | pgpB | -
DAGK160: Diacylglycerol kinase (n-C16:0) | 1,2-Diacyl-sn-glycerol (dihexadecanoyl, n-C16:0) + ATP -> ADP + H+ + 1,2-dihexadecanoyl-sn-glycerol 3-phosphate | cytosol | 2.7.1.107 | dgkA | -
PGSA160: Phosphatidylglycerol synthase (n-C16:0) | CDP-1,2-dihexadecanoylglycerol + Glycerol 3-phosphate -> CMP + H+ + Phosphatidylglycerophosphate (dihexadecanoyl, n-C16:0) | cytosol | 2.7.8.5 | pgsA | -
PGPP160: Phosphatidylglycerol phosphate phosphatase (n-C16:0) | H2O + Phosphatidylglycerophosphate (dihexadecanoyl, n-C16:0) -> Phosphatidylglycerol (dihexadecanoyl, n-C16:0) + Phosphate | cytosol | 3.1.3.27 | pgpA or pgpB | -
LPLIPAL2ATG160: Lysophospholipase L2 (acyltransferase, 2-acyl-glycerophosphoglycerol, n-C16:0) | 2-Acyl-sn-glycero-3-phosphoglycerol (n-C16:0) + Phosphatidylglycerol (dihexadecanoyl, n-C16:0) -> Acyl phosphatidylglycerol (n-C16:0) + Glycerophosphoglycerol | cytosol | - | pldB | -
LPLIPAL2ATE160: Lysophospholipase L2 (acyltransferase, 2-acyl-glycerophosphoethanolamine, n-C16:0) | 2-Acyl-sn-glycero-3-phosphoethanolamine (n-C16:0) + Phosphatidylglycerol (dihexadecanoyl, n-C16:0) -> Acyl phosphatidylglycerol (n-C16:0) + Sn-Glycero-3-phosphoethanolamine | cytosol | - | pldB | -
PSSA160: Phosphatidylserine syntase (n-C16:0) | CDP-1,2-dihexadecanoylglycerol + L-Serine -> CMP + H+ + Phosphatidylserine (dihexadecanoyl, n-C16:0) | cytosol | 2.7.8.8 | pssA | -
PSD160: Phosphatidylserine decarboxylase (n-C16:0) | H+ + Phosphatidylserine (dihexadecanoyl, n-C16:0) -> CO2 + Phosphatidylethanolamine (dihexadecanoyl, n-C16:0) | cytosol | 4.1.1.65 | psd | -
G3PAT161: Glycerol-3-phosphate acyltransferase (C16:1) | Glycerol 3-phosphate + Cis-hexadec-9-enoyl-[acyl-carrier protein] (n-C16:1) -> 1-hexadec-9-enoyl-sn-glycerol 3-phosphate + Acyl carrier protein | cytosol | 2.3.1.15 | acpP and plsB | -
AGPAT161: 1-hexadec-7-enoyl-sn-glycerol 3-phosphate O-acyltransferase (n-C16:1) | 1-hexadec-9-enoyl-sn-glycerol 3-phosphate + Cis-hexadec-9-enoyl-[acyl-carrier protein] (n-C16:1) -> Acyl carrier protein + 1,2-dihexadec-9-enoyl-sn-glycerol 3-phosphate | cytosol | 2.3.1.51 | plsC | -
DASYN161: CDP-diacylglycerol synthetase (n-C16:1) | CTP + H+ + 1,2-dihexadec-9-enoyl-sn-glycerol 3-phosphate -> CDP-1,2-dihexadec-9-enoylglycerol + Diphosphate | cytosol | 2.7.7.41 | cdsA | -
CDAPPA161: CDP-Diacylglycerol pyrophostatase (n-C16:1) | CDP-1,2-dihexadec-9-enoylglycerol + H2O -> CMP + 2 H+ + 1,2-dihexadec-9-enoyl-sn-glycerol 3-phosphate | cytosol | 3.6.1.26 | cdh | -
PAPA161: Phosphatidate phosphatase (n-C16:1) | H2O + 1,2-dihexadec-9-enoyl-sn-glycerol 3-phosphate -> 1,2-Diacyl-sn-glycerol (dihexadec-9-enoyl, n-C16:1) + Phosphate | cytosol | - | pgpB | -
DAGK161: Diacylglycerol kinase (n-C16:1) | 1,2-Diacyl-sn-glycerol (dihexadec-9-enoyl, n-C16:1) + ATP -> ADP + H+ + 1,2-dihexadec-9-enoyl-sn-glycerol 3-phosphate | cytosol | - | dgkA | -
PSSA161: Phosphatidylserine syntase (n-C16:1) | CDP-1,2-dihexadec-9-enoylglycerol + L-Serine -> CMP + H+ + Phosphatidylserine (dihexadec-9-enoyl, n-C16:1) | cytosol | 2.7.8.8 | pssA | -
PSD161: Phosphatidylserine decarboxylase (n-C16:1) | H+ + Phosphatidylserine (dihexadec-9-enoyl, n-C16:1) -> CO2 + Phosphatidylethanolamine (dihexadec-9enoyl, n-C16:1) | cytosol | 4.1.1.65 | psd | -
CFAS160E: Cyclopropane fatty acid synthase (Phosphatidylethanolamine, n-C16:0) | 2 S-Adenosyl-L-methionine + Phosphatidylethanolamine (dihexadec-9enoyl, n-C16:1) -> 2 S-Adenosyl-L-homocysteine + Cyclopropane phosphatidylethanolamine (dihexadec-9,10-cyclo-anoyl, n-C16:0 cyclo) + 2 H+ | cytosol | 2.1.1.79 | cfa | -
PGSA161: Phosphatidylglycerol synthase (n-C16:1) | CDP-1,2-dihexadec-9-enoylglycerol + Glycerol 3-phosphate -> CMP + H+ + Phosphatidylglycerophosphate (dihexadec-9-enoyl, n-C16:1) | cytosol | 2.7.8.5 | pgsA | -
PGPP161: Phosphatidylglycerol phosphate phosphatase (n-C16:1) | H2O + Phosphatidylglycerophosphate (dihexadec-9-enoyl, n-C16:1) -> Phosphatidylglycerol (dihexadec-9-enoyl, n-C16:1) + Phosphate | cytosol | 3.1.3.27 | pgpA or pgpB | -
LPLIPAL2ATG161: Lysophospholipase L2 (acyltransferase, 2-acyl-glycerophosphoglycerol, n-C16:1) | 2-Acyl-sn-glycero-3-phosphoglycerol (n-C16:1) + Phosphatidylglycerol (dihexadec-9-enoyl, n-C16:1) -> Acyl phosphatidylglycerol (n-C16:1) + Glycerophosphoglycerol | cytosol | - | pldB | -
CFAS160G: Cyclopropane fatty acid synthase (Phosphatidylglycerol, n-C16:0) | 2 S-Adenosyl-L-methionine + Phosphatidylglycerol (dihexadec-9-enoyl, n-C16:1) -> 2 S-Adenosyl-L-homocysteine + Cyclopropane phosphatidylglycerol (dihexadec-9,10-cyclo-anoyl, n-C16:0 cyclo) + 2 H+ | cytosol | 2.1.1.79 | cfa | -
LPLIPAL2ATE161: Lysophospholipase L2 (acyltransferase, 2-acyl-glycerophosphoethanolamine, n-C16:1) | 2-Acyl-sn-glycero-3-phosphoethanolamine (n-C16:1) + Phosphatidylglycerol (dihexadec-9-enoyl, n-C16:1) -> Acyl phosphatidylglycerol (n-C16:1) + Sn-Glycero-3-phosphoethanolamine | cytosol | - | pldB | -
G3PAT180: Glycerol-3-phosphate acyltransferase (C18:0) | Glycerol 3-phosphate + Octadecanoyl-ACP (n-C18:0ACP) -> 1-octadecanoyl-sn-glycerol 3-phosphate + Acyl carrier protein | cytosol | 2.3.1.15 | acpP and plsB | -
AGPAT180: 1-octadecanoyl-sn-glycerol 3-phosphate O-acyltransferase (n-C18:0) | 1-octadecanoyl-sn-glycerol 3-phosphate + Octadecanoyl-ACP (n-C18:0ACP) -> Acyl carrier protein + 1,2-dioctadecanoyl-sn-glycerol 3-phosphate | cytosol | 2.3.1.51 | plsC | -
DASYN180: CDP-diacylglycerol synthetase (n-C18:0) | CTP + H+ + 1,2-dioctadecanoyl-sn-glycerol 3-phosphate -> CDP-1,2-dioctadecanoylglycerol + Diphosphate | cytosol | 2.7.7.41 | cdsA | -
PSSA180: Phosphatidylserine syntase (n-C18:0) | CDP-1,2-dioctadecanoylglycerol + L-Serine -> CMP + H+ + Phosphatidylserine (dioctadecanoyl, n-C18:0) | cytosol | 2.7.8.8 | pssA | -
PSD180: Phosphatidylserine decarboxylase (n-C18:0) | H+ + Phosphatidylserine (dioctadecanoyl, n-C18:0) -> CO2 + Phosphatidylethanolamine (dioctadecanoyl, n-C18:0) | cytosol | 4.1.1.65 | psd | -
CDAPPA180: CDP-Diacylglycerol pyrophostatase (n-C18:0) | CDP-1,2-dioctadecanoylglycerol + H2O -> CMP + 2 H+ + 1,2-dioctadecanoyl-sn-glycerol 3-phosphate | cytosol | 3.6.1.26 | cdh | -
PAPA180: Phosphatidate phosphatase (n-C18:0) | H2O + 1,2-dioctadecanoyl-sn-glycerol 3-phosphate -> 1,2-Diacyl-sn-glycerol (dioctadecanoyl, n-C18:0) + Phosphate | cytosol | - | pgpB | -
DAGK180: Diacylglycerol kinase (n-C18:0) | 1,2-Diacyl-sn-glycerol (dioctadecanoyl, n-C18:0) + ATP -> ADP + H+ + 1,2-dioctadecanoyl-sn-glycerol 3-phosphate | cytosol | - | dgkA | -
G3PAT120: Glycerol-3-phosphate acyltransferase (C12:0) | Dodecanoyl-ACP (n-C12:0ACP) + Glycerol 3-phosphate -> 1-dodecanoyl-sn-glycerol 3-phosphate + Acyl carrier protein | cytosol | 2.3.1.15 | acpP and plsB | -
AGPAT120: 1-tetradecanoyl-sn-glycerol 3-phosphate O-acyltransferase (n-C12:0) | 1-dodecanoyl-sn-glycerol 3-phosphate + Dodecanoyl-ACP (n-C12:0ACP) -> Acyl carrier protein + 1,2-didodecanoyl-sn-glycerol 3-phosphate | cytosol | 2.3.1.51 | plsC | -
PAPA120: Phosphatidate phosphatase (n-C12:0) | H2O + 1,2-didodecanoyl-sn-glycerol 3-phosphate -> 1,2-Diacyl-sn-glycerol (didodecanoyl, n-C12:0) + Phosphate | cytosol | - | pgpB | -
DAGK120: Diacylglycerol kinase (n-C12:0) | 1,2-Diacyl-sn-glycerol (didodecanoyl, n-C12:0) + ATP -> ADP + H+ + 1,2-didodecanoyl-sn-glycerol 3-phosphate | cytosol | - | dgkA | -
DASYN120: CDP-diacylglycerol synthetase (n-C12:0) | CTP + H+ + 1,2-didodecanoyl-sn-glycerol 3-phosphate -> CDP-1,2-didodecanoylglycerol + Diphosphate | cytosol | 2.7.7.41 | cdsA | -
PGSA120: Phosphatidylglycerol synthase (n-C12:0) | CDP-1,2-didodecanoylglycerol + Glycerol 3-phosphate -> CMP + H+ + Phosphatidylglycerophosphate (didodecanoyl, n-C12:0) | cytosol | 2.7.8.5 | pgsA | -
PGPP120: Phosphatidylglycerol phosphate phosphatase (n-C14:0) | H2O + Phosphatidylglycerophosphate (didodecanoyl, n-C12:0) -> Phosphatidylglycerol (didodecanoyl, n-C12:0) + Phosphate | cytosol | 3.1.3.27 | pgpA or pgpB | -
LPLIPAL2ATG120: Lysophospholipase L2 (acyltransferase, 2-acyl-glycerophosphoglycerol, n-C12:0) | 2-Acyl-sn-glycero-3-phosphoglycerol (n-C12:0) + Phosphatidylglycerol (didodecanoyl, n-C12:0) -> Acyl phosphatidylglycerol (n-C12:0) + Glycerophosphoglycerol | cytosol | - | pldB | -
LPLIPAL2ATE120: Lysophospholipase L2 (acyltransferase, 2-acyl-glycerophosphoethanolamine, n-C12:0) | 2-Acyl-sn-glycero-3-phosphoethanolamine (n-C12:0) + Phosphatidylglycerol (didodecanoyl, n-C12:0) -> Acyl phosphatidylglycerol (n-C12:0) + Sn-Glycero-3-phosphoethanolamine | cytosol | - | pldB | -
CDAPPA120: CDP-Diacylglycerol pyrophostatase (n-C12:0) | CDP-1,2-didodecanoylglycerol + H2O -> CMP + 2 H+ + 1,2-didodecanoyl-sn-glycerol 3-phosphate | cytosol | 3.6.1.26 | cdh | -
PSSA120: Phosphatidylserine syntase (n-C12:0) | CDP-1,2-didodecanoylglycerol + L-Serine -> CMP + H+ + Phosphatidylserine (didodecanoyl, n-C12:0) | cytosol | 2.7.8.8 | pssA | -
PSD120: Phosphatidylserine decarboxylase (n-C12:0) | H+ + Phosphatidylserine (didodecanoyl, n-C12:0) -> CO2 + Phosphatidylethanolamine (didodecanoyl, n-C12:0) | cytosol | 4.1.1.65 | psd | -
APG3PAT140: Acyl-phosphate:glycerol-3-phosphate acyltransferase (C14:0) | Glycerol 3-phosphate + Tetradecanoyl-phosphate (n-C14:0) -> 1-tetradecanoyl-sn-glycerol 3-phosphate + H+ + Phosphate | cytosol | - | plsY | -
APG3PAT141: Acyl-phosphate:glycerol-3-phosphate acyltransferase (C14:1) | Glycerol 3-phosphate + Tetradecanoyl-phosphate (n-C14:1) -> 1-tetradec-7-enoyl-sn-glycerol 3-phosphate + H+ + Phosphate | cytosol | - | plsY | -
APG3PAT181: Acyl-phosphate:glycerol-3-phosphate acyltransferase (C18:1) | Glycerol 3-phosphate + Octadecanoyl-phosphate (n-C18:1) -> 1-octadec-11-enoyl-sn-glycerol 3-phosphate + H+ + Phosphate | cytosol | - | plsY | -
APG3PAT160: Acyl-phosphate:glycerol-3-phosphate acyltransferase (C16:0) | Glycerol 3-phosphate + Hexadecanoyl-phosphate (n-C16:0) -> 1-hexadecanoyl-sn-glycerol 3-phosphate + H+ + Phosphate | cytosol | - | plsY | -
APG3PAT161: Acyl-phosphate:glycerol-3-phosphate acyltransferase (C16:1) | Glycerol 3-phosphate + Hexadecanoyl-phosphate (n-C16:1) -> 1-hexadec-9-enoyl-sn-glycerol 3-phosphate + H+ + Phosphate | cytosol | - | plsY | -
APG3PAT180: Acyl-phosphate:glycerol-3-phosphate acyltransferase (C18:0) | Glycerol 3-phosphate + Octadecanoyl-phosphate (n-C18:0) -> 1-octadecanoyl-sn-glycerol 3-phosphate + H+ + Phosphate | cytosol | - | plsY | -
APG3PAT120: Acyl-phosphate:glycerol-3-phosphate acyltransferase (C12:0) | Dodecanoly-phosphate (n-C12:0) + Glycerol 3-phosphate -> 1-dodecanoyl-sn-glycerol 3-phosphate + H+ + Phosphate | cytosol | - | plsY | -
PSSA141: Phosphatidylserine syntase (n-C14:1) | CDP-1,2-ditetradec-7-enoylglycerol + L-Serine -> CMP + H+ + Phosphatidylserine (ditetradec-7-enoyl, n-C14:1) | cytosol | - | pssA | -
PSD141: Phosphatidylserine decarboxylase (n-C14:1) | H+ + Phosphatidylserine (ditetradec-7-enoyl, n-C14:1) -> CO2 + Phosphatidylethanolamine (ditetradec-7-enoyl, n-C14:1) | cytosol | - | psd | -
LPLIPAL2ATE180: Lysophospholipase L2 (acyltransferase, 2-acyl-glycerophosphoethanolamine, n-C18:0) | 2-Acyl-sn-glycero-3-phosphoethanolamine (n-C18:0) + Phosphatidylglycerol (dioctadecanoyl, n-C18:0) -> Acyl phosphatidylglycerol (n-C18:0) + Sn-Glycero-3-phosphoethanolamine | cytosol | - | pldB | -
GPDDA5: Glycerophosphodiester phosphodiesterase (Glycerophosphoinositol) | Sn-Glycero-3-phospho-1-inositol + H2O -> Glycerol 3-phosphate + H+ + Myo-Inositol | cytosol | 3.1.4.44 | ugpQ | -
GPDDA1pp: Glycerophosphodiester phosphodiesterase (Glycerophosphocholine) | Sn-Glycero-3-phosphocholine + H2O -> Choline + Glycerol 3-phosphate + H+ | periplasm | 3.1.4.46, 3.1.4.2 | glpQ | -
GPDDA5pp: Glycerophosphodiester phosphodiesterase (Glycerophosphoinositol) | Sn-Glycero-3-phospho-1-inositol + H2O -> Glycerol 3-phosphate + H+ + Myo-Inositol | periplasm | 3.1.4.44 | glpQ | -
GPDDA3pp: Glycerophosphodiester phosphodiesterase (Glycerophosphoserine) | Glycerophosphoserine + H2O -> Glycerol 3-phosphate + H+ + L-Serine | periplasm | 3.1.4.46 | glpQ | -
PLIPA1E140pp: Phospholipase A1 (phosphatidylethanolamine, n-C14:0) (periplasm) | H2O + Phosphatidylethanolamine (ditetradecanoyl, n-C14:0) -> 2-Acyl-sn-glycero-3-phosphoethanolamine (n-C14:0) + H+ + Tetradecanoate (n-C14:0) | periplasm | - | pldA | -
LPLIPAL2E140: Lysophospholipase L2 (2-acylglycerophosphoethanolamine, n-C14:0) | 2-Acyl-sn-glycero-3-phosphoethanolamine (n-C14:0) + H2O -> Sn-Glycero-3-phosphoethanolamine + H+ + Tetradecanoate (n-C14:0) | cytosol | - | pldB | -
2AGPEAT140: 2-acyl-glycerophospho-ethanolamine acyltransferase (n-C14:0) | 2-Acyl-sn-glycero-3-phosphoethanolamine (n-C14:0) + ATP + Tetradecanoate (n-C14:0) -> AMP + Phosphatidylethanolamine (ditetradecanoyl, n-C14:0) + Diphosphate | cytosol | - | aas | -
2AGPGAT140: 2-acyl-glycerophospho-glycerol acyltransferase (n-C14:0) | 2-Acyl-sn-glycero-3-phosphoglycerol (n-C14:0) + ATP + Tetradecanoate (n-C14:0) -> AMP + Phosphatidylglycerol (ditetradecanoyl, n-C14:0) + Diphosphate | cytosol | - | aas | -
PLIPA1E160pp: Phospholipase A1 (phosphatidylethanolamine, n-C16:0) (periplasm) | H2O + Phosphatidylethanolamine (dihexadecanoyl, n-C16:0) -> 2-Acyl-sn-glycero-3-phosphoethanolamine (n-C16:0) + H+ + Hexadecanoate (n-C16:0) | periplasm | 3.1.1.32 | pldA | -
PLIPA1E161pp: Phospholipase A1 (phosphatidylethanolamine, n-C16:1) (periplasm) | H2O + Phosphatidylethanolamine (dihexadec-9enoyl, n-C16:1) -> 2-Acyl-sn-glycero-3-phosphoethanolamine (n-C16:1) + H+ + Hexadecenoate (n-C16:1) | periplasm | - | pldA | -
LPLIPAL2E180: Lysophospholipase L2 (2-acylglycerophosphoethanolamine, n-C18:0) | 2-Acyl-sn-glycero-3-phosphoethanolamine (n-C18:0) + H2O -> Sn-Glycero-3-phosphoethanolamine + H+ + Octadecanoate (n-C18:0) | cytosol | 3.1.1.5 | pldB | -
2AGPGAT180: 2-acyl-glycerophospho-glycerol acyltransferase (n-C18:0) | 2-Acyl-sn-glycero-3-phosphoglycerol (n-C18:0) + ATP + Octadecanoate (n-C18:0) -> AMP + Phosphatidylglycerol (dioctadecanoyl, n-C18:0) + Diphosphate | cytosol | - | aas | -
2AGPEAT180: 2-acyl-glycerophospho-ethanolamine acyltransferase (n-C18:0) | 2-Acyl-sn-glycero-3-phosphoethanolamine (n-C18:0) + ATP + Octadecanoate (n-C18:0) -> AMP + Phosphatidylethanolamine (dioctadecanoyl, n-C18:0) + Diphosphate | cytosol | 2.3.1.40 | aas | -
LPLIPAL2G161: Lysophospholipase L2 (2-acylglycerophosphoglycerol, n-C16:1) | 2-Acyl-sn-glycero-3-phosphoglycerol (n-C16:1) + H2O -> Glycerophosphoglycerol + H+ + Hexadecenoate (n-C16:1) | cytosol | - | pldB | -
2AGPEAT161: 2-acyl-glycerophospho-ethanolamine acyltransferase (n-C16:1) | 2-Acyl-sn-glycero-3-phosphoethanolamine (n-C16:1) + ATP + Hexadecenoate (n-C16:1) -> AMP + Phosphatidylethanolamine (dihexadec-9enoyl, n-C16:1) + Diphosphate | cytosol | - | aas | -
2AGPGAT161: 2-acyl-glycerophospho-glycerol acyltransferase (n-C16:1) | 2-Acyl-sn-glycero-3-phosphoglycerol (n-C16:1) + ATP + Hexadecenoate (n-C16:1) -> AMP + Phosphatidylglycerol (dihexadec-9-enoyl, n-C16:1) + Diphosphate | cytosol | - | aas | -
LPLIPAL2G181: Lysophospholipase L2 (2-acylglycerophosphoglycerol, n-C18:1) | 2-Acyl-sn-glycero-3-phosphoglycerol (n-C18:1) + H2O -> Glycerophosphoglycerol + H+ + Octadecenoate (n-C18:1) | cytosol | - | pldB | -
2AGPGAT181: 2-acyl-glycerophospho-glycerol acyltransferase (n-C18:1) | 2-Acyl-sn-glycero-3-phosphoglycerol (n-C18:1) + ATP + Octadecenoate (n-C18:1) -> AMP + Phosphatidylglycerol (dioctadec-11-enoyl, n-C18:1) + Diphosphate | cytosol | - | aas | -
2AGPEAT181: 2-acyl-glycerophospho-ethanolamine acyltransferase (n-C18:1) | 2-Acyl-sn-glycero-3-phosphoethanolamine (n-C18:1) + ATP + Octadecenoate (n-C18:1) -> AMP + Phosphatidylethanolamine (dioctadec-11-enoyl, n-C18:1) + Diphosphate | cytosol | - | aas | -
LPLIPAL2E141: Lysophospholipase L2 (2-acylglycerophosphoethanolamine, n-C14:1) | 2-Acyl-sn-glycero-3-phosphoethanolamine (n-C14:1) + H2O -> Sn-Glycero-3-phosphoethanolamine + H+ + Tetradecenoate (n-C14:1) | cytosol | - | pldB | -
2AGPEAT141: 2-acyl-glycerophospho-ethanolamine acyltransferase (n-C14:1) | 2-Acyl-sn-glycero-3-phosphoethanolamine (n-C14:1) + ATP + Tetradecenoate (n-C14:1) -> AMP + Phosphatidylethanolamine (ditetradec-7-enoyl, n-C14:1) + Diphosphate | cytosol | - | aas | -
2AGPGAT141: 2-acyl-glycerophospho-glycerol acyltransferase (n-C14:1) | 2-Acyl-sn-glycero-3-phosphoglycerol (n-C14:1) + ATP + Tetradecenoate (n-C14:1) -> AMP + Phosphatidylglycerol (ditetradec-7-enoyl, n-C14:1) + Diphosphate | cytosol | - | aas | -
LPLIPAL2E161: Lysophospholipase L2 (2-acylglycerophosphoethanolamine, n-C16:1) | 2-Acyl-sn-glycero-3-phosphoethanolamine (n-C16:1) + H2O -> Sn-Glycero-3-phosphoethanolamine + H+ + Hexadecenoate (n-C16:1) | cytosol | - | pldB | -
LPLIPAL2E181: Lysophospholipase L2 (2-acylglycerophosphoethanolamine, n-C18:1) | 2-Acyl-sn-glycero-3-phosphoethanolamine (n-C18:1) + H2O -> Sn-Glycero-3-phosphoethanolamine + H+ + Octadecenoate (n-C18:1) | cytosol | - | pldB | -
LPLIPAL2G180: Lysophospholipase L2 (2-acylglycerophosphoglycerol, n-C18:0) | 2-Acyl-sn-glycero-3-phosphoglycerol (n-C18:0) + H2O -> Glycerophosphoglycerol + H+ + Octadecanoate (n-C18:0) | cytosol | - | pldB | -
LPLIPAL2G141: Lysophospholipase L2 (2-acylglycerophosphoglycerol, n-C14:1) | 2-Acyl-sn-glycero-3-phosphoglycerol (n-C14:1) + H2O -> Glycerophosphoglycerol + H+ + Tetradecenoate (n-C14:1) | cytosol | - | pldB | -